Pathway: Flagellar assembly - Proteus mirabilis HI4320
KEGG pathway pmr02040
Organism: Proteus mirabilis HI4320 (Prokaryotes > Bacteria > Enterobacteria > Proteus)
Derived from the reference map by orthology, which does not show that the pathway is active here.
Class: Cellular Processes > Cell motility

Genes:
  fliE (PMI1629): flagellar hook-basal body complex protein [K02408]
  fliF (PMI1630): flagellar M-ring protein [K02409]
  fliG (PMI1631): flagellar motor switch protein [K02410]
  fliH (PMI1632): flagellar assembly protein [K02411]
  fliI (PMI1633): flagellum-specific ATP synthase [K02412; EC 7.4.2.8]
  fliJ (PMI1634): flagellar protein FliJ [K02413]
  fliK (PMI1635): flagellar hook-length control protein [K02414]
  fliL (PMI1636): flagellar protein FliL [K02415]
  fliM (PMI1637): flagellar motor switch protein [K02416]
  fliN (PMI1638): flagellar motor switch protein [K02417]
  fliO (PMI1639): flagellar protein [K02418]
  fliP (PMI1640): flagellar biosynthetic protein [K02419]
  fliQ (PMI1641): flagellar biosynthetic protein [K02420]
  fliR (PMI1642): flagellar biosynthetic protein [K02421]
  flhA (PMI1659): flagellar biosynthesis protein [K02400]
  flhB (PMI1660): flagellar biosynthetic protein [K02401]
  flgA (PMI1655): flagella basal body P-ring formation protein [K02386]
  flgB (PMI1654): flagellar basal-body rod protein [K02387]
  flgC (PMI1653): flagellar basal-body rod protein [K02388]
  flgD (PMI1652): basal-body rod modification protein [K02389]
  flgE (PMI1651): flagellar hook protein [K02390]
  flgF (PMI1650): flagellar basal-body rod protein [K02391]
  flgG (PMI1649): flagellar basal-body rod protein (distal rod protein) [K02392]
  flgH (PMI1648): flagellar L-ring protein precursor [K02393]
  flgI (PMI1647): flagellar P-ring protein precursor (basal body P-ring protein) [K02394]
  flgJ (PMI1646): peptidoglycan hydrolase (muramidase) [K02395]
  flgK (PMI1645): flagellar hook-associated protein 1 [K02396]
  flgL (PMI1644): flagellar hook-associated protein 3 (hook-filament junction protein) [K02397]
  fliC2 (PMI1619): flagellin 2 [K02406]
  fliC1 (PMI1620): flagellin 1 [K02406]
  fliD (PMI1621): flagellar hook-associated protein 2 [K02407]
  fliS (PMI1622): flagellar protein FliS [K02422]
  fliT (PMI1623): flagella protein [K02423]
  motA (PMI1670): chemotaxis protein (motility protein A) [K02556]
  motB (PMI1669): chemotaxis protein (motility protein B) [K02557]
  flgM (PMI1656): negative regulator of flagellin synthesis (anti-sigma-28 factor) [K02398]
  flgN (PMI1657): flagella synthesis protein [K02399]
  fliZ (PMI1617): FliZ protein [K02425]
  rpoD (PMI2372): RNA polymerase sigma-70 factor [K03086]
  flhD (PMI1672): flagellar transcriptional activator [K02403]
  flhC (PMI1671): flagellar transcriptional activator [K02402]
  rpoN (PMI3648): RNA polymerase sigma-54 factor (sigma-N) [K03092]
  fliA (PMI1618): RNA polymerase sigma factor for flagellar operon [K02405]
